AGORA2 Klebsiella pneumoniae hvKP1: Methane metabolism
Organism: Klebsiella pneumoniae hvKP1
7 reactions and 10 genes.
Reactions are grouped by the subsystem they have in other AGORA2 strains.

1. 6-phospho-3-hexuloisomerase (6P3HXI), EC 5.3.1.27
   D-arabino-6-Phospho-hex-3-ulose <=> D-Fructose 6-phosphate  (cytoplasm)
   Genes: G057_RS03920 or WP_002891476.1 or WP_004214334.1 or G057_RS23155 or WP_002922139.1 or WP_002914200.1

2. aldehyde dehydrogenase (formaldehyde, NAD) (ALDD1), EC 1.2.1.46
   formaldehyde + H2O + NAD+ => Formate + 2 H+ + NADH  (cytoplasm)

3. alpha,beta-Dihydroxyethyl-TPP:formaldehyde glycolaldehydetransferase (FALDGAT)
   alpha,beta-Dihydroxyethyl-ThDP + formaldehyde <=> glycerone + H+ + Thiamine diphosphate  (cytoplasm)
   Genes: WP_004144655.1

4. D-Xylulose-5-phosphate:formaldehyde glycolaldehydetransferase (X5PGAT)
   formaldehyde + D-xylulose 5-phosphate(2-) <=> glycerone + Glyceraldehyde 3-phosphate  (cytoplasm)
   Genes: WP_004144655.1

5. formaldehyde dehydrogenase (FALDH2), EC 1.1.1, 1.1.1.284
   hydroxymethylglutathione + NAD+ <=> S-formylglutathionate(1-) + H+ + NADH  (cytoplasm)
   Genes: G057_RS01390

6. S-(hydroxymethyl)glutathione:NADP+ oxidoreductase (SHMGTyOX), EC 1.1.1.284
   S-(hydroxymethyl)glutathione(1-) + NADP+ <=> S-formylglutathionate(1-) + H+ + NADPH  (cytoplasm)
   Genes: WP_004140529.1 or G057_RS01390

7. (2R)-O-phospho-3-sulfolactate sulfo-lyase (PSLACL), EC 4.4.1.19
   (2R)-O-phospho-3-sulfolactic acid <=> H+ + Phosphoenolpyruvate + Sulfite  (cytoplasm)
   Genes: WP_001554382.1